AGORA2 Bacillus cereus VD200: Nucleotide interconversion
Organism: Bacillus cereus VD200
78 reactions and 77 genes.

- 2,3-cyclic UMP(1-) + Water => 3-UMP(2-) + proton in the cytosol. 2,3-Cyclic UMP 3-nucleotidohydrolase (EC 3.1.4.16), encoded by WP_000748653.1 or WP_001171088.1 or IKG_RS13030 or IKG_RS18060 or WP_000437453.1 or IKG_RS20630. MetaNetX MNXR34.
- 2,3-Cyclic CMP + Water => 3-cmp + proton in the cytosol. 2,3-Cyclic CMP 3-nucleotidohydrolase (EC 3.1.4.16), encoded by IKG_RS13030 or WP_000748653.1 or WP_001171088.1 or IKG_RS20630 or WP_000437453.1 or IKG_RS18060. MetaNetX MNXR35.
- 2,3-Cyclic AMP + Water => 3-AMP(2-) + proton in the cytosol. 2,3-Cyclic AMP 3-nucleotidohydrolase (EC 3.1.4.16), encoded by IKG_RS20630 or WP_000437453.1 or IKG_RS18060 or IKG_RS13030 or WP_001171088.1 or WP_000748653.1. MetaNetX MNXR36.
- 2,3-Cyclic GMP + Water => 3-GMP + proton in the cytosol. 2,3-Cyclic GMP 3-nucleotidohydrolase (EC 3.1.4.16), encoded by WP_001171088.1 or WP_000748653.1 or IKG_RS13030 or WP_000437453.1 or IKG_RS18060 or IKG_RS20630. MetaNetX MNXR37.
- AMP + ATP <=> 2 ADP in the cytosol. Adenylate Kinase (EC 2.7.4.3), encoded by 1053244.3.54_17.peg. Rhea 12976; KEGG R00127; MetaNetX MNXR95450.
- AMP + GTP <=> ADP + GDP in the cytosol. Adentylate Kinase (GTP) (EC 2.7.4.10, 2.7.4.4), encoded by 1053244.3.54_17.peg. MetaNetX MNXR95452.
- ATP => 3,5-cyclic AMP(1-) + Diphosphate in the cytosol. Adenylate Cyclase (EC 4.6.1.1), encoded by IKG_RS05655 or IKG_RS05655. Rhea 15392; KEGG R00089; MetaNetX MNXR95444.
- ADPribose + Water => AMP + 2 proton + alpha-D-Ribose 5-phosphate in the cytosol. ADPribose Diphosphatase (EC 3.6.1.13), encoded by IKG_RS20490 or WP_000067932.1 or WP_000153589.1. MetaNetX MNXR95480.
- Water + adenosine 3,5-bismonophosphate(4-) => AMP + hydrogenphosphate in the cytosol. 3, 5-Bisphosphate Nucleotidase (EC 3.1.3.7, 3.1.3.97), no gene assigned. Rhea 10043; KEGG R00188; MetaNetX MNXR96321.
- ATP + Cytidine => ADP + CMP + proton in the cytosol. ATPcytidine 5-Phosphotransferase (EC 2.7.1.213, 2.7.1.48), encoded by IKG_RS22080 or (WP_000106114.1 or IKG_RS14350 or WP_001080563.1 or WP_000537078.1 or IKG_RS14695). Rhea 24677; KEGG R00513; MetaNetX MNXR97041.
- Cytidine + GTP => CMP + GDP + proton in the cytosol. cytidine kinase (GTP) (EC 2.7.1.213, 2.7.1.48), encoded by IKG_RS22080 or (WP_000106114.1 or WP_000537078.1 or IKG_RS14695 or WP_001080563.1 or IKG_RS14350). Rhea 28165; KEGG R00517; MetaNetX MNXR97042.
- ATP + CMP <=> ADP + CDP in the cytosol. Cytidylate Kinase (CMP) (EC 2.7.4.14, 2.7.4.25), encoded by WP_000361252.1 or IKG_RS07210. Rhea 11603; KEGG R00512; MetaNetX MNXR97047.
- AMP + CTP <=> ADP + CDP in the cytosol. adenylate kinase (CTP), encoded by 1053244.3.54_17.peg.
- ATP + CDP <=> ADP + CTP in the cytosol. Nucleoside-Diphosphate Kinase (ATP:CDP) (EC 2.7.4.6), encoded by IKG_RS07300 or WP_000415883.1. Rhea 25240; KEGG R00570; MetaNetX MNXR101936.
- CTP + Reduced thioredoxin => dCTP + Water + Oxidized thioredoxin in the cytosol. ribonucleoside-triphosphate reductase (CTP) (EC 1.17.4.2), encoded by IKG_RS17640 or WP_000940070.1. KEGG R02022; MetaNetX MNXR104076.
- AMP + dCTP <=> ADP + dCDP in the cytosol. adenylate kinase (dCTP), encoded by 1053244.3.54_17.peg.
- ATP + dCMP <=> ADP + dCDP in the cytosol. Cytidylate Kinase (dCMP) (EC 2.7.4.13, 2.7.4.14, 2.7.4.25), encoded by IKG_RS07210 or WP_000361252.1. Rhea 25097; KEGG R01665; MetaNetX MNXR97053.
- ATP + dCDP <=> ADP + dCTP in the cytosol. Nucleoside-Diphosphate Kinase (ATP:dCDP) (EC 2.7.4.6), encoded by IKG_RS07300 or WP_000415883.1. Rhea 27681; KEGG R02326; MetaNetX MNXR101939.
- CDP + Reduced thioredoxin => dCDP + Water + Oxidized thioredoxin in the cytosol. Ribonucleoside-Diphosphate Reductase (CDP) (EC 1.17.4.1), encoded by IKG_RS06460 and unknown genes. KEGG R02024; MetaNetX MNXR104064.
- ATP + Deoxyuridine => ADP + dUMP + proton in the cytosol. Deoxyuridine Kinase (ATP:Deoxyuridine) (EC 2.7.1.145, 2.7.1.21), encoded by (IKG_RS26780 or WP_000280859.1) or (WP_001231466.1 or WP_000380499.1). Rhea 28209; KEGG R02099; MetaNetX MNXR97817.
- dUMP + 5,10-Methylenetetrahydrofolate => 7,8-Dihydrofolate + dTMP in the cytosol. Thymidylate Synthase (EC 2.1.1.45), encoded by 1053244.3.2045_20.peg. KEGG R02101; MetaNetX MNXR104889.
- ATP + dTMP => ADP + dTDP in the cytosol. DTMP Kinase (EC 2.7.4.12, 2.7.4.13, 2.7.4.9), encoded by IKG_RS27725 or WP_000677218.1. Rhea 13520; KEGG R02094; MetaNetX MNXR97804.
- AMP + dTTP <=> ADP + dTDP in the cytosol. adenylate kinase (dTTP), encoded by 1053244.3.54_17.peg.
- ATP + dTDP <=> ADP + dTTP in the cytosol. Nucleoside-Diphosphate Kinase (ATP:dTDP) (EC 2.7.4.6), encoded by IKG_RS07300 or WP_000415883.1. Rhea 27685; KEGG R02093; MetaNetX MNXR101937.
- ATP + dUMP <=> ADP + dUDP in the cytosol. ATP:dUMP Phosphotransferase (EC 3.2.1.18), encoded by IKG_RS19005 or WP_001257741.1. MetaNetX MNXR70065.
- AMP + dUTP <=> ADP + dUDP in the cytosol. adenylate kinase (dUTP), encoded by 1053244.3.54_17.peg.
- ATP + dUDP <=> ADP + dUTP in the cytosol. Nucleoside-Diphosphate Kinase (ATP:dUDP) (EC 2.7.4.6), encoded by IKG_RS07300 or WP_000415883.1. Rhea 28585; KEGG R02331; MetaNetX MNXR101938.
- Deoxyuridine + hydrogenphosphate <=> 2-Deoxy-D-ribose 1-phosphate + uracil in the cytosol. Deoxyuridine Phosphorylase (EC 2.4.2.1, 2.4.2.2, 2.4.2.3, 2.4.2.4), encoded by (IKG_RS24860 or IKG_RS20450 or IKG_RS07040) or (WP_002093946.1 or IKG_RS20445 or IKG_RS08880 or WP_001243069.1) or (WP_001078446.1 or WP_000110703.1). Rhea 22827; KEGG R02484; MetaNetX MNXR97818.
- Water + Inosine => Hypoxanthine + D-ribose in the cytosol. Inosine hydrolase (EC 3.2.2.8), encoded by IKG_RS13795 or IKG_RS12770 or WP_001125065.1 or IKG_RS17370 or WP_001223682.1 or IKG_RS11200 or IKG_RS25745. MetaNetX MNXR69281.
- Water + Hypoxanthine + O2 => Hydrogen peroxide + Xanthine in the cytosol. Hypoxanthine:Oxygen Oxidoreductase (EC 1.17.3.2), encoded by WP_000940070.1.
- hydrogenphosphate + xanthosine <=> alpha-D-Ribose 1-phosphate + Xanthine in the cytosol. Purine-Nucleoside Phosphorylase (Xanthosine) (EC 2.4.2.-, 2.4.2.1), encoded by (IKG_RS07040 or IKG_RS20450 or IKG_RS24860) or (WP_000110703.1 or WP_001078446.1). Rhea 27641; KEGG R02297; MetaNetX MNXR103349.
- Adenosine + hydrogenphosphate <=> Adenine + alpha-D-Ribose 1-phosphate in the cytosol. Purine-Nucleoside Phosphorylase (Adenosine) (EC 2.4.2.1), encoded by (IKG_RS20450 or IKG_RS24860 or IKG_RS07040) or (WP_001078446.1 or WP_000110703.1). Rhea 27645; KEGG R01561; MetaNetX MNXR103343.
- Adenine + Water + proton => Hypoxanthine + Ammonium in the cytosol. adenine deaminase (EC 3.5.4.2), encoded by IKG_RS14465 or WP_000517624.1. Rhea 23691; KEGG R01244; MetaNetX MNXR95443.
- ATP + GDP <=> ADP + GTP in the cytosol. Nucleoside-Diphosphate Kinase (ATP:GDP) (EC 2.7.4.6), encoded by IKG_RS07300 or WP_000415883.1. Rhea 27689; KEGG R00330; MetaNetX MNXR96119.
- ATP + dIDP <=> ADP + dITP(4-) in the cytosol. Nucleoside-Diphosphate Kinase (ATP:DIDP) (EC 2.7.4.6), encoded by WP_000415883.1. Rhea 30942; KEGG R03530; MetaNetX MNXR101934.
- ATP + UDP <=> ADP + UTP in the cytosol. Nucleoside-Diphosphate Kinase (ATP:UDP) (EC 2.7.4.6), encoded by 1053244.3.1408_16.peg. Rhea 25101; KEGG R00156; MetaNetX MNXR101935.
- ATP + Ammonium + UTP => ADP + CTP + 2 proton + hydrogenphosphate in the cytosol. CTP Synthase (NH3) (EC 6.3.4.2), encoded by (WP_000846975.1 or IKG_RS26820) or (IKG_RS23275 or WP_000412315.1). Rhea 16600; KEGG R00571; MetaNetX MNXR96944.
- Cytidine + UTP => CMP + proton + UDP in the cytosol. UTPcytidine 5-phosphotransferase (EC 2.7.1.48), encoded by IKG_RS22080 or (WP_000537078.1 or IKG_RS14695 or IKG_RS14350 or WP_001080563.1 or WP_000106114.1). MetaNetX MNXR73672.
- Reduced thioredoxin + UTP => dUTP + Water + Oxidized thioredoxin in the cytosol. ribonucleoside-triphosphate reductase (UTP) (EC 1.17.4.2), encoded by IKG_RS17640 or WP_000940070.1. KEGG R02023; MetaNetX MNXR104079.
- AMP + UTP <=> ADP + UDP in the cytosol. Uridine triphosphate:AMP phosphotransferase (EC 2.7.4.10), encoded by 1053244.3.54_17.peg. MetaNetX MNXR73615.
- ATP + Nucleoside phosphate <=> ADP + Nucleoside diphosphate in the cytosol. ATP:nucleoside-phosphate phosphotransferase, encoded by IKG_RS19005 or WP_001257741.1.
- Water + Nucleoside triphosphate <=> proton + Nucleoside diphosphate + hydrogenphosphate in the cytosol. NTP phosphohydrolase, encoded by WP_000815939.1.
- AMP + Water => Adenosine + hydrogenphosphate in the cytosol. 5-Nucleotidase (AMP) (EC 3.1.3.5), encoded by IKG_RS15155 or IKG_RS20520. Rhea 29378; KEGG R00183; MetaNetX MNXR102037.
- Adenosine + ATP => ADP + AMP + proton in the cytosol. Adenosine Kinase (EC 2.7.1.20, 2.7.1.74), encoded by IKG_RS23045 or WP_000219314.1. Rhea 20827; KEGG R00185; MetaNetX MNXR95456.
- ADP + Reduced thioredoxin => dADP + Water + Oxidized thioredoxin in the cytosol. Ribonucleoside-Diphosphate Reductase (ADP) (EC 1.17.4.1), encoded by IKG_RS06460 and unknown genes. KEGG R02017; MetaNetX MNXR104060.
- AMP + dATP <=> ADP + dADP in the cytosol. adenylate kinase (dATP), encoded by 1053244.3.54_17.peg.
- dATP + GMP <=> dADP + GDP in the cytosol. guanylate kinase (GMPdATP) (EC 2.7.4.8), encoded by IKG_RS19005 or WP_001257741.1. MetaNetX MNXR69139.
- ATP + dADP <=> ADP + dATP in the cytosol. Nucleoside-Diphosphate Kinase (ATP:dADP) (EC 2.7.4.6), encoded by IKG_RS07300 or WP_000415883.1. Rhea 27677; KEGG R01137; MetaNetX MNXR101940.
- ATP + dAMP(2-) <=> ADP + dADP in the cytosol. ATP:AMP Phosphotransferase Ec:2.7.4.11, encoded by WP_001048989.1 or IKG_RS00275. MetaNetX MNXR68634.
- GDP + Reduced thioredoxin => dGDP + Water + Oxidized thioredoxin in the cytosol. Ribonucleoside-Diphosphate Reductase (GDP) (EC 1.17.4.1), encoded by unknown gene and IKG_RS06460 and unknown gene. KEGG R02019; MetaNetX MNXR104062.
- AMP + dGTP <=> ADP + dGDP in the cytosol. adenylate kinase (dGTP), encoded by 1053244.3.54_17.peg.
- ATP + dGMP <=> ADP + dGDP in the cytosol. Deoxyguanylate Kinase (dGMP:ATP) (EC 2.7.4.12, 2.7.4.13, 2.7.4.8), encoded by (WP_001257741.1 or IKG_RS19005) or (IKG_RS19005 or WP_001257741.1). Rhea 12700; KEGG R02090; MetaNetX MNXR97320.
- ATP + dGDP <=> ADP + dGTP in the cytosol. Nucleoside-Diphosphate Kinase (ATP:dGDP) (EC 2.7.4.6), encoded by IKG_RS07300 or WP_000415883.1. Rhea 27693; KEGG R01857; MetaNetX MNXR96118.
- dGTP + Water => Deoxyguanosine + triphosphate(5-) in the cytosol. Nucleoside triphosphate tripolyhydrolase (EC 3.1.5.1), encoded by IKG_RS13565. MetaNetX MNXR69563.
- ATP + Deoxyguanosine => ADP + dGMP + proton in the cytosol. ATP:Deoxyguanosine 5-Phosphotransferase (EC 2.7.1.113), encoded by ((IKG_RS27670 or IKG_RS27665 or WP_000148218.1) and (IKG_RS27665 or IKG_RS27670)) or (IKG_RS27670 or WP_000148218.1 or IKG_RS27665). MetaNetX MNXR1527.
- dGMP + Water => Deoxyguanosine + hydrogenphosphate in the cytosol. 5-Nucleotidase (dGMP) (EC 3.1.3.5, 3.1.3.89), encoded by IKG_RS20520 or IKG_RS15155. Rhea 29382; KEGG R01968; MetaNetX MNXR102038.
- AMP + triphosphate(5-) <=> ADP + Diphosphate in the cytosol. adenylate kinase (Inorganic triphosphate) (EC 2.7.4.3), encoded by IKG_RS00275 or WP_001048989.1. MetaNetX MNXR480.
- Reduced thioredoxin + UDP => dUDP + Water + Oxidized thioredoxin in the cytosol. Ribonucleoside-Diphosphate Reductase (UDP) (EC 1.17.4.1), encoded by unknown genes and IKG_RS06460. KEGG R02018; MetaNetX MNXR104066.
- ATP + Reduced thioredoxin => dATP + Water + Oxidized thioredoxin in the cytosol. ribonucleoside-triphosphate reductase (ATP) (EC 1.17.4.2), encoded by IKG_RS17640 or WP_000940070.1. KEGG R02014; MetaNetX MNXR104070.
- GTP + Reduced thioredoxin => dGTP + Water + Oxidized thioredoxin in the cytosol. ribonucleoside-triphosphate reductase (GTP) (EC 1.17.4.2), encoded by IKG_RS17640 or WP_000940070.1. KEGG R02020; MetaNetX MNXR104073.
- ATP + proton + sulfate => 5-adenylyl sulfate(2-) + Diphosphate in the cytosol. Sulfate Adenylyltransferase (EC 2.7.7.4), encoded by 1053244.3.607_4.peg or 1053244.3.609_11.peg. KEGG R00529; MetaNetX MNXR104240.
- 5-adenylyl sulfate(2-) + ATP => ADP + proton + Phosphoadenosine phosphosulfate in the cytosol. Adenylyl-Sulfate Kinase (EC 2.7.1.25), encoded by 1053244.3.1317.peg or 1053244.3.2205.peg. Rhea 24155; KEGG R00509; MetaNetX MNXR95159.
- ATP + Thymidine => ADP + dTMP + proton in the cytosol. Thymidine Kinase (ATP:Thymidine) (EC 2.7.1.145, 2.7.1.21), encoded by (WP_000280859.1 or IKG_RS26780) or (WP_001231466.1 or WP_000380499.1). KEGG R01567; MetaNetX MNXR104885.
- ATP + UMP <=> ADP + UDP in the cytosol. UMP Kinase (EC 2.7.4.14, 2.7.4.22, 2.7.4.4), encoded by (WP_001048989.1 or IKG_RS00275) or (IKG_RS19005 or WP_001257741.1). KEGG R00158; MetaNetX MNXR105118.
- L-aspartate + GTP + IMP => N6-(1,2-Dicarboxyethyl)-AMP + GDP + 2 proton + hydrogenphosphate in the cytosol. Adenylosuccinate Synthase (EC 6.3.4.4), encoded by 1053244.3.5458.peg. Rhea 15756; KEGG R01135; MetaNetX MNXR95495.
- Cytidine + ITP(3-) => CMP + proton + IDP(3-) in the cytosol. ITPcytidine 5-phosphotransferase (EC 2.7.4.14), encoded by IKG_RS07210 or WP_000361252.1. MetaNetX MNXR73711.
- ATP + IDP(3-) <=> ADP + ITP(3-) in the cytosol. Nucleoside-Diphosphate Kinase (ATP:IDP) (EC 2.7.4.6), encoded by IKG_RS07300 or WP_000415883.1. Rhea 30350; KEGG R00722; MetaNetX MNXR101941.
- ATP + 2-deoxyadenosine => ADP + dAMP(2-) + proton in the cytosol. Deoxyadenosine Kinase (EC 2.7.1.145, 2.7.1.74, 2.7.1.76), encoded by (IKG_RS27665 or IKG_RS27670) and (IKG_RS27670 or IKG_RS27665 or WP_000148218.1). Rhea 23455; KEGG R02089; MetaNetX MNXR97079.
- dAMP(2-) + Water => 2-deoxyadenosine + hydrogenphosphate in the cytosol. 5-Nucleotidase (dAMP) (EC 3.1.3.5, 3.1.3.89), encoded by IKG_RS20520 or IKG_RS15155. Rhea 29374; KEGG R02088; MetaNetX MNXR102036.
- ATP + GMP <=> ADP + GDP in the cytosol. Guanylate Kinase (GMP:ATP) (EC 2.7.4.8), encoded by (WP_001257741.1 or IKG_RS19005) or (WP_001257741.1 or IKG_RS19005). Rhea 20783; KEGG R00332; MetaNetX MNXR100144.
- GMP + 2 proton + Nicotinamide adenine dinucleotide phosphate - reduced => IMP + Nicotinamide adenine dinucleotide phosphate + Ammonium in the cytosol. GMP Reductase (EC 1.7.1.7), encoded by 1053244.3.5446.peg. Rhea 17188; KEGG R01134; MetaNetX MNXR100382.
- Water + IMP + Nicotinamide adenine dinucleotide => proton + Nicotinamide adenine dinucleotide - reduced + Xanthosine 5-phosphate in the cytosol. IMP Dehydrogenase (EC 1.1.1.205), encoded by 1053244.3.191_19.peg. Rhea 11711; KEGG R01130; MetaNetX MNXR100830.
- ATP + L-glutamine + Water + Xanthosine 5-phosphate => AMP + L-glutamate + GMP + 2 proton + Diphosphate in the cytosol. GMP Synthase (EC 6.3.5.2), encoded by 1053244.3.5488_17.peg. Rhea 11683; KEGG R01231; MetaNetX MNXR100384.
- GMP + Water => Guanosine + hydrogenphosphate in the cytosol. 5-Nucleotidase (GMP) (EC 3.1.3.5), encoded by IKG_RS15155 or IKG_RS20520. Rhea 27717; KEGG R01227; MetaNetX MNXR100381.
- Guanosine + Water => Guanine + D-ribose in the cytosol. Guanosine ribohydrolase (EC 3.2.2.1), encoded by WP_001125065.1 or IKG_RS17370 or IKG_RS12770 or IKG_RS13795 or IKG_RS25745 or WP_001223682.1 or IKG_RS11200. MetaNetX MNXR69180.
- Guanosine + Water + proton <=> Ammonium + xanthosine in the cytosol. Guanosine Aminohydrolase (EC 3.5.4.15), encoded by WP_000803956.1 or IKG_RS06775. KEGG R02145; MetaNetX MNXR105466.
- Water + xanthosine => D-ribose + Xanthine in the cytosol. Xanthosine hydrolase (EC 3.2.2.8), encoded by IKG_RS12770 or IKG_RS13795 or IKG_RS17370 or WP_001125065.1 or IKG_RS11200 or WP_001223682.1 or IKG_RS25745. MetaNetX MNXR70077.
- Water + Xanthosine 5-phosphate => hydrogenphosphate + xanthosine in the cytosol. 5-Nucleotidase (XMP) (EC 3.1.3.5), encoded by IKG_RS20520 or IKG_RS15155. Rhea 28533; KEGG R02719; MetaNetX MNXR102029.

Genes: WP_000748653.1, WP_001171088.1, IKG_RS13030, IKG_RS18060, WP_000437453.1, IKG_RS20630, IKG_RS14465, WP_000517624.1, 1053244.3.54_17.peg, IKG_RS00275, WP_001048989.1, IKG_RS05655, IKG_RS23045, WP_000219314.1, IKG_RS20490, WP_000067932.1, WP_000153589.1, 1053244.3.1317.peg, 1053244.3.2205.peg, 1053244.3.5458.peg, WP_000846975.1, IKG_RS26820, IKG_RS23275, WP_000412315.1, IKG_RS22080, WP_000106114.1, IKG_RS14350, WP_001080563.1, WP_000537078.1, IKG_RS14695, IKG_RS07210, WP_000361252.1, IKG_RS27665, IKG_RS27670, WP_000148218.1, WP_001257741.1, IKG_RS19005, IKG_RS27725, WP_000677218.1, IKG_RS26780, WP_000280859.1, WP_001231466.1, WP_000380499.1, IKG_RS24860, IKG_RS20450, IKG_RS07040, WP_002093946.1, IKG_RS20445, IKG_RS08880, WP_001243069.1, WP_001078446.1, WP_000110703.1, 1053244.3.5446.peg, 1053244.3.5488_17.peg, WP_001125065.1, IKG_RS17370, IKG_RS12770, IKG_RS13795, IKG_RS25745, WP_001223682.1, IKG_RS11200, 1053244.3.191_19.peg, IKG_RS07300, WP_000415883.1, 1053244.3.1408_16.peg, IKG_RS20520, IKG_RS15155, WP_000815939.1, IKG_RS13565, IKG_RS06460, IKG_RS17640, WP_000940070.1, 1053244.3.607_4.peg, 1053244.3.609_11.peg, 1053244.3.2045_20.peg, WP_000803956.1, IKG_RS06775